Nucleotide salvage pathway in Salmonella enterica subsp enterica serovar Agona str 71 E 05
Subsystem of AGORA2 Salmonella enterica subsp enterica serovar Agona str 71 E 05, a genome-scale metabolic model of Salmonella enterica subsp enterica serovar Agona str 71 E 05, version 2.01. It holds 4 reactions and 6 genes.

reaction | equation | compartment | EC | gene rule | PMID
Adenine Phosphoribosyltransferase | Adenine + 5-Phospho-alpha-D-ribose 1-diphosphate => AMP + Diphosphate | cytosol | 2.4.2.7, 2.4.2.8 | SA71_RS04185 or WP_000127350.1 | -
Guanine Phosphoribosyltransferase | Guanine + 5-Phospho-alpha-D-ribose 1-diphosphate => GMP + Diphosphate | cytosol | 2.4.2.22, 2.4.2.7, 2.4.2.8 | SA71_RS21085 or SA71_RS10005 | -
Hypoxanthine Phosphoribosyltransferase (Hypoxanthine) | Hypoxanthine + 5-Phospho-alpha-D-ribose 1-diphosphate => IMP + Diphosphate | cytosol | 2.4.2.8 | SA71_RS21085 | -
uracil phosphoribosyltransferase | 5-Phospho-alpha-D-ribose 1-diphosphate + uracil => Diphosphate + UMP | cytosol | 2.4.2.9 | (SA71_RS14200 or WP_000706208.1) and unknown gene | -